A KEGG organism pathway
Organism: Pantoea eucrina (Prokaryotes > Bacteria > Enterobacteria > Pantoea) (part 6 of 8)
The steps and any description are KEGG's general ones. This genome's genes are matched to them by orthology.

Further reactions
Hexadecanoic acid <=> Palmitoyl-CoA. ATP + Hexadecanoic acid + CoA <=> AMP + Palmitoyl-CoA + Diphosphate (R01280, EC 6.2.1.3). Catalysed by long-chain-fatty-acid---CoA ligase: fadD (LAC65_08465).
Ubiquinone + NADH + H+ => Ubiquinol + NAD+. Ubiquinone + NADH + H+ + 4 H+ <=> Ubiquinol + NAD+ + 4 H+ (R11945, EC 7.1.1.2). Catalysed by NADH-quinone oxidoreductase subunit E: nuoE (LAC65_10525); NADH-quinone oxidoreductase subunit F: nuoF (LAC65_10520); NADH-quinone oxidoreductase subunit G: nuoG (LAC65_10515); NADH-quinone oxidoreductase subunit H: nuoH (LAC65_10510); NADH-quinone oxidoreductase subunit I: nuoI (LAC65_10505); NADH-quinone oxidoreductase subunit J: nuoJ (LAC65_10500); NADH-quinone oxidoreductase subunit K: nuoK (LAC65_10495); NADH-quinone oxidoreductase subunit L: nuoL (LAC65_10490); NADH-quinone oxidoreductase subunit M: nuoM (LAC65_10485); NADH-quinone oxidoreductase subunit N: nuoN (LAC65_10480); NADH-quinone oxidoreductase subunit C/D: nuoC (LAC65_10530).
D-Ribose 5-phosphate <=> 5-Phospho-alpha-D-ribose 1-diphosphate. ATP + D-Ribose 5-phosphate <=> AMP + 5-Phospho-alpha-D-ribose 1-diphosphate (R01049, EC 2.7.6.1). Catalysed by ribose-phosphate pyrophosphokinase: prs (LAC65_08890).
2-Oxoadipate <=> Glutaryl-CoA. 2-Oxoadipate + CoA + NAD+ <=> Glutaryl-CoA + CO2 + NADH + H+ (R01933, EC 1.2.1.-). Catalysed by dihydrolipoyl dehydrogenase: lpdA; 2-oxoglutarate dehydrogenase E2 component (dihydrolipoamide succinyltransferase): odhB.
Cadaverine <=> N-Hydroxycadaverine. Cadaverine + FADH2 + Oxygen <=> N-Hydroxycadaverine + FAD + H2O (R13598, EC 1.14.13.-). Catalysed by putrescine/cadaverine/1,3-diaminopropane N-hydroxylase: LAC65_17220.
Malonyl-[acyl-carrier protein] + Hexadecanoyl-[acp] <=> 3-Oxostearoyl-[acp]. Hexadecanoyl-[acp] + Malonyl-[acyl-carrier protein] <=> 3-Oxostearoyl-[acp] + Acyl-carrier protein + CO2 (R07762, EC 2.3.1.179, 2.3.1.41). Catalysed by 3-oxoacyl-[acyl-carrier-protein] synthase I: fabB; 3-oxoacyl-[acyl-carrier-protein] synthase II: fabF.
3-Oxostearoyl-[acp] <=> (3R)-3-Hydroxyoctadecanoyl-[acyl-carrier protein]. 3-Oxostearoyl-[acp] + NADPH + H+ <=> (3R)-3-Hydroxyoctadecanoyl-[acyl-carrier protein] + NADP+ (R07763, EC 1.1.1.100). Catalysed by 3-oxoacyl-[acyl-carrier protein] reductase: fabG.
(3R)-3-Hydroxyoctadecanoyl-[acyl-carrier protein] <=> (2E)-Octadecenoyl-[acp]. (3R)-3-Hydroxyoctadecanoyl-[acyl-carrier protein] <=> (2E)-Octadecenoyl-[acp] + H2O (R07764, EC 2.3.1.-, 4.2.1.-). Catalysed by 3-hydroxyacyl-[acyl-carrier-protein] dehydratase: fabZ.
(2E)-Octadecenoyl-[acp] <=> Octadecanoyl-[acyl-carrier protein]. (2E)-Octadecenoyl-[acp] + NADH + H+ <=> Octadecanoyl-[acyl-carrier protein] + NAD+ (R07765, EC 1.3.1.9). Catalysed by enoyl-[acyl-carrier protein] reductase I: fabI.
Retinol <=> Retinal. Retinol + NAD+ <=> Retinal + NADH + H+ (R02124, EC 1.1.1.1). Catalysed by S-(hydroxymethyl)glutathione dehydrogenase / alcohol dehydrogenase: LAC65_10195.
Links beta-Carotene and Zeaxanthin. beta-Carotene + 4 Reduced ferredoxin + 2 H+ + 2 Oxygen <=> Zeaxanthin + 4 Oxidized ferredoxin + 2 H2O (R09747, EC 1.14.15.24). Catalysed by beta-carotene 3-hydroxylase: LAC65_17640.
CoA <=> Acyl-carrier protein. CoA + Apo-[acyl-carrier protein] <=> Adenosine 3',5'-bisphosphate + Acyl-carrier protein (R01625, EC 2.7.8.7). Catalysed by holo-[acyl-carrier protein] synthase: acpS (LAC65_12025).
Acyl-carrier protein <=> Pantetheine 4'-phosphate. Acyl-carrier protein + H2O <=> Pantetheine 4'-phosphate + Apo-[acyl-carrier protein] (R01623, EC 3.1.4.14). Catalysed by acyl carrier protein phosphodiesterase: LAC65_03660.
Pantetheine 4'-phosphate <=> Dephospho-CoA. Dephospho-CoA + H2O <=> Pantetheine 4'-phosphate + AMP (R03036, EC 3.6.1.9). Catalysed by nucleoside triphosphate diphosphatase: mazG (LAC65_12615).
(S)-3-Hydroxybutanoyl-CoA <=> (R)-3-Hydroxybutanoyl-CoA (R03276, EC 5.1.2.3). Catalysed by 3-hydroxyacyl-CoA dehydrogenase / enoyl-CoA hydratase / 3-hydroxybutyryl-CoA epimerase: fadJ; 3-hydroxyacyl-CoA dehydrogenase / enoyl-CoA hydratase / 3-hydroxybutyryl-CoA epimerase / enoyl-CoA isomerase: fadB.
3-Oxopropanoate <=> beta-Alanine. L-Alanine + 3-Oxopropanoate <=> Pyruvate + beta-Alanine (R00907, EC 2.6.1.18). Catalysed by beta-alanine--pyruvate transaminase: LAC65_17295.
3-Oxopropanoate <=> beta-Alanine. beta-Alanine + 2-Oxoglutarate <=> 3-Oxopropanoate + L-Glutamate (R00908, EC 2.6.1.19). Catalysed by 4-aminobutyrate aminotransferase: gabT.
Propanoyl-CoA <=> Propanoyl phosphate. Propanoyl-CoA + Orthophosphate <=> Propanoyl phosphate + CoA (R00921, EC 2.3.1.8). Catalysed by phosphate acetyltransferase: pta.
Propanoyl-CoA <=> 2-Methylacetoacetyl-CoA. Propanoyl-CoA + Acetyl-CoA <=> CoA + 2-Methylacetoacetyl-CoA (R00927, EC 2.3.1.16). Catalysed by acetyl-CoA acyltransferase: fadA, fadI.
2,5-Dichloro-4-oxohex-2-enedioate <=> 2,5-Dichloro-carboxymethylenebut-2-en-4-olide. 2,5-Dichloro-carboxymethylenebut-2-en-4-olide + H2O <=> 2,5-Dichloro-4-oxohex-2-enedioate (R06835, EC 3.1.1.45). Catalysed by carboxymethylenebutenolidase: LAC65_00580.
Fumarate <=> L-Aspartate. L-Aspartate <=> Fumarate + Ammonia (R00490, EC 4.3.1.1). Catalysed by aspartate ammonia-lyase: aspA (LAC65_01465).
L-Glutamate <=> L-Glutamine. L-Glutamine + H2O <=> L-Glutamate + Ammonia (R00256, EC 3.5.1.2, 6.3.5.5). Catalysed by glutaminase: glsB (LAC65_17650); carbamoyl-phosphate synthase large subunit: carB; carbamoyl-phosphate synthase small subunit: carA.
2-Oxoglutaramate <=> 2-Oxoglutarate. 2-Oxoglutaramate + H2O <=> 2-Oxoglutarate + Ammonia (R00269, EC 3.5.1.3). Catalysed by omega-amidase: LAC65_03235.
L-Glutamate <=> D-Glutamate (R00260, EC 5.1.1.3). Catalysed by glutamate racemase: murI (LAC65_15335).
2-Oxoglutarate <=> L-Glutamate. 2 L-Glutamate + NADP+ <=> L-Glutamine + 2-Oxoglutarate + NADPH + H+ (R00114, EC 1.4.1.13). Catalysed by glutamate synthase (NADPH) large chain: LAC65_01555.
L-Glutamate <=> (S)-1-Pyrroline-5-carboxylate. (S)-1-Pyrroline-5-carboxylate + NAD+ + 2 H2O <=> L-Glutamate + NADH + H+ (R00707, EC 1.2.1.88). Catalysed by RHH-type transcriptional regulator, proline utilization regulon repressor / proline dehydrogenase / delta 1-pyrroline-5-carboxylate dehydrogenase: putA.
2-Hydroxy-3-oxopropanoate <=> 2-Dehydro-3-deoxy-D-glucarate. 2-Hydroxy-3-oxopropanoate + Pyruvate <=> 2-Dehydro-3-deoxy-D-glucarate (R03277, EC 4.1.2.20). Catalysed by 2-dehydro-3-deoxyglucarate aldolase: garL (LAC65_12645).
Glyoxylate <=> Glycolate. Glycolate + NADP+ <=> Glyoxylate + NADPH + H+ (R00465, EC 1.1.1.79). Catalysed by glyoxylate/hydroxypyruvate/2-ketogluconate reductase: ghrB; glyoxylate/hydroxypyruvate reductase: ghrA.
(4R)-4-Hydroxy-2-oxoglutarate <=> L-erythro-4-Hydroxyglutamate. L-erythro-4-Hydroxyglutamate + 2-Oxoglutarate <=> (4R)-4-Hydroxy-2-oxoglutarate + L-Glutamate (R05052, EC 2.6.1.1). Catalysed by aspartate aminotransferase: LAC65_05540.
L-erythro-4-Hydroxyglutamate <=> L-1-Pyrroline-3-hydroxy-5-carboxylate. L-1-Pyrroline-3-hydroxy-5-carboxylate + NAD+ + 2 H2O <=> L-erythro-4-Hydroxyglutamate + NADH + H+ (R04444, EC 1.2.1.88). Catalysed by RHH-type transcriptional regulator, proline utilization regulon repressor / proline dehydrogenase / delta 1-pyrroline-5-carboxylate dehydrogenase: putA.
L-erythro-4-Hydroxyglutamate <=> L-1-Pyrroline-3-hydroxy-5-carboxylate. L-1-Pyrroline-3-hydroxy-5-carboxylate + NADP+ + 2 H2O <=> L-erythro-4-Hydroxyglutamate + NADPH + H+ (R04445, EC 1.2.1.88). Catalysed by RHH-type transcriptional regulator, proline utilization regulon repressor / proline dehydrogenase / delta 1-pyrroline-5-carboxylate dehydrogenase: putA.
L-erythro-4-Hydroxyglutamate <=> L-4-Hydroxyglutamate semialdehyde. L-erythro-4-Hydroxyglutamate + NADH + H+ <=> L-4-Hydroxyglutamate semialdehyde + NAD+ + H2O (R05051, EC 1.2.1.88). Catalysed by RHH-type transcriptional regulator, proline utilization regulon repressor / proline dehydrogenase / delta 1-pyrroline-5-carboxylate dehydrogenase: putA.
Pyridoxine <=> Pyridoxine phosphate. ATP + Pyridoxine <=> ADP + Pyridoxine phosphate (R01909, EC 2.7.1.35). Catalysed by pyridoxine kinase: pdxY (LAC65_07000).
Pyridoxine <=> Pyridoxine phosphate. Pyridoxine + Orthophosphate <=> Pyridoxine phosphate + H2O (R01911, EC 3.1.3.74). Catalysed by sugar-phosphatase / pyridoxal phosphatase: yigL (LAC65_00555).
Glycine <=> L-2-Amino-3-oxobutanoic acid. Acetyl-CoA + Glycine <=> CoA + L-2-Amino-3-oxobutanoic acid (R00371, EC 2.3.1.29). Catalysed by glycine C-acetyltransferase: LAC65_15580.
Glycine <=> L-Threonine. L-Threonine <=> Glycine + Acetaldehyde (R00751, EC 4.1.2.48). Catalysed by threonine aldolase: ltaE (LAC65_05335).
L-Threonine <=> L-2-Amino-3-oxobutanoic acid. L-Threonine + NAD+ <=> L-2-Amino-3-oxobutanoic acid + NADH + H+ (R01465, EC 1.1.1.103). Catalysed by threonine 3-dehydrogenase: tdh (LAC65_15575).
Carbamoyl phosphate + Oxamate <=> Oxalureate. Carbamoyl phosphate + Oxamate <=> Orthophosphate + Oxalureate (R02937, EC 2.1.3.5). Catalysed by oxamate carbamoyltransferase: LAC65_03135.
L-Aspartate <=> D-Aspartate (R00491, EC 5.1.1.13). Catalysed by aspartate racemase: LAC65_16275.
Pyruvate <=> (S)-Lactate. (S)-Lactate + 2 Ferricytochrome c <=> Pyruvate + 2 Ferrocytochrome c + 2 H+ (R00196, EC 1.1.2.3). Catalysed by L-lactate dehydrogenase (cytochrome): lldD (LAC65_03475).
Acetate <=> Acetyl adenylate. ATP + Acetate <=> Diphosphate + Acetyl adenylate (R00316, EC 6.2.1.1). Catalysed by acetyl-CoA synthetase: acs.
Acetyl adenylate <=> Acetyl-CoA. Acetyl adenylate + CoA <=> AMP + Acetyl-CoA (R00236, EC 6.2.1.1). Catalysed by acetyl-CoA synthetase: acs.
Acetaldehyde <=> Acetate. Acetaldehyde + NADP+ + H2O <=> Acetate + NADPH + H+ (R00711, EC 1.2.1.-). Catalysed by aldehyde dehydrogenase: LAC65_06415.
Methylphosphonate <=> alpha-D-Ribose 1-methylphosphonate 5-triphosphate. ATP + Methylphosphonate <=> alpha-D-Ribose 1-methylphosphonate 5-triphosphate + Adenine (R10185, EC 2.7.8.37). Catalysed by alpha-D-ribose 1-methylphosphonate 5-triphosphate synthase subunit PhnH: LAC65_09660.
(R)-Lactate <=> Methylglyoxal. (R)-Lactate <=> Methylglyoxal + H2O (R09796, EC 4.2.1.130). Catalysed by D-lactate dehydratase / protein deglycase: hchA (LAC65_18005).
Acetyl phosphate <=> Acetate. Acetyl phosphate + H2O <=> Acetate + Orthophosphate (R00317, EC 3.6.1.7). Catalysed by acylphosphatase: yccX (LAC65_05715).
Pyruvate <=> Acetyl-CoA. Pyruvate + CoA + NAD+ <=> Acetyl-CoA + CO2 + NADH + H+ (R00209, EC 1.2.1.104). Catalysed by pyruvate dehydrogenase E1 component: aceE (LAC65_02700); dihydrolipoyl dehydrogenase: lpdA; pyruvate dehydrogenase E2 component (dihydrolipoyllysine-residue acetyltransferase): aceF (LAC65_02705).
Pyruvate <=> Acetyl-CoA. Acetyl-CoA + Formate <=> CoA + Pyruvate (R00212, EC 2.3.1.54). Catalysed by formate C-acetyltransferase: pflB (LAC65_05435).
Pyruvate <=> (R)-Lactate. (R)-Lactate + NAD+ <=> Pyruvate + NADH + H+ (R00704, EC 1.1.1.28). Catalysed by D-lactate dehydrogenase (quinone): dld (LAC65_04950); D-lactate dehydrogenase: LAC65_07810.
Pyruvate <=> L-Cysteine. L-Cysteine + H2O <=> Hydrogen sulfide + Pyruvate + Ammonia (R00782, EC 4.4.1.13, 4.4.1.28). Catalysed by cysteine-S-conjugate beta-lyase: metC; cysteine-S-conjugate beta-lyase: LAC65_08765; L-cysteine desulfidase: LAC65_03870.
L-Cystine <=> Thiocysteine. L-Cystine + H2O <=> Pyruvate + Ammonia + Thiocysteine (R02408, EC 4.4.1.13). Catalysed by cysteine-S-conjugate beta-lyase: metC; cysteine-S-conjugate beta-lyase: LAC65_08765.
L-Cysteate <=> 3-Sulfopyruvate. L-Cysteate + 2-Oxoglutarate <=> 3-Sulfopyruvate + L-Glutamate (R02433, EC 2.6.1.1). Catalysed by aspartate aminotransferase: LAC65_05540.
D-Alanine <=> D-Alanyl-D-alanine. ATP + 2 D-Alanine <=> ADP + Orthophosphate + D-Alanyl-D-alanine (R01150, EC 6.3.2.4). Catalysed by D-alanine-D-alanine ligase: LAC65_02595, ddlA (LAC65_13775).
Pyruvate <=> Mercaptopyruvate. Mercaptopyruvate + Thioredoxin <=> Hydrogen sulfide + Pyruvate + Thioredoxin disulfide (R03105, EC 2.8.1.2). Catalysed by thiosulfate/3-mercaptopyruvate sulfurtransferase: sseA (LAC65_11905).
D-Cysteine <=> Pyruvate. D-Cysteine + H2O <=> Hydrogen sulfide + Ammonia + Pyruvate (R01874, EC 4.4.1.15). Catalysed by D-cysteine desulfhydrase: LAC65_09090.
Pyruvate <=> Acetate. Pyruvate + Ubiquinone + H2O <=> Acetate + Ubiquinol + CO2 (R03145, EC 1.2.5.1). Catalysed by pyruvate dehydrogenase (quinone): poxB (LAC65_05340), LAC65_09670.
3-Sulfinylpyruvate <=> 3-Sulfino-L-alanine. 3-Sulfino-L-alanine + 2-Oxoglutarate <=> 3-Sulfinylpyruvate + L-Glutamate (R02619, EC 2.6.1.1). Catalysed by aspartate aminotransferase: LAC65_05540.
L-Cysteine + [Enzyme]-cysteine <=> [Enzyme]-S-sulfanylcysteine. [Enzyme]-cysteine + L-Cysteine <=> [Enzyme]-S-sulfanylcysteine + L-Alanine (R07460, EC 2.8.1.7). Catalysed by cysteine desulfurase: LAC65_11920.
Pyruvate <=> (R)-Lactate. (R)-Lactate + Quinone <=> Pyruvate + Hydroquinone (R11591, EC 1.1.5.12). Catalysed by D-lactate dehydrogenase (quinone): dld.
Mercaptopyruvate <=> L-Cysteine. L-Cysteine + 2-Oxoglutarate <=> Mercaptopyruvate + Glutamate (R00896, EC 2.6.1.1). Catalysed by aspartate aminotransferase: LAC65_05540.
Phosphoenolpyruvate <=> Pyruvate. Nucleoside triphosphate + Pyruvate <=> NDP + Phosphoenolpyruvate (R02320, EC 2.7.1.40). Catalysed by pyruvate kinase: pykF, pyk.
Glyoxylate <=> Glycolate. Glycolate + NAD+ <=> Glyoxylate + NADH + H+ (R00717, EC 1.1.1.29). Catalysed by glycerate dehydrogenase: LAC65_17655.
2-Oxoglutarate <=> Succinyl-CoA. 2-Oxoglutarate + CoA + NAD+ <=> Succinyl-CoA + CO2 + NADH + H+ (R08549, EC 1.2.1.105). Catalysed by 2-oxoglutarate dehydrogenase E1 component: sucA; dihydrolipoyl dehydrogenase: lpdA; 2-oxoglutarate dehydrogenase E2 component (dihydrolipoamide succinyltransferase): odhB.
D-Glutamate <=> D-Glutamine. D-Glutamine + H2O <=> D-Glutamate + Ammonia (R01579, EC 3.5.1.2). Catalysed by glutaminase: glsB.
Long-chain acyl-[acyl-carrier protein] <=> 5'-Methylthioadenosine. Acyl-[acyl-carrier protein] + S-Adenosyl-L-methionine <=> Acyl-carrier protein + 5'-Methylthioadenosine + N-Acyl-L-homoserine lactone (R08940, EC 2.3.1.184). Catalysed by acyl homoserine lactone synthase: LAC65_05825.
2-Methylprop-2-enoyl-CoA <=> (S)-3-Hydroxyisobutyryl-CoA. 2-Methylprop-2-enoyl-CoA + H2O <=> (S)-3-Hydroxyisobutyryl-CoA (R04224, EC 4.2.1.17). Catalysed by 3-hydroxyacyl-CoA dehydrogenase / enoyl-CoA hydratase / 3-hydroxybutyryl-CoA epimerase: fadJ; 3-hydroxyacyl-CoA dehydrogenase / enoyl-CoA hydratase / 3-hydroxybutyryl-CoA epimerase / enoyl-CoA isomerase: fadB.
(S)-3-Hydroxyisobutyrate <=> (S)-Methylmalonate semialdehyde. (S)-3-Hydroxyisobutyrate + NAD+ <=> (S)-Methylmalonate semialdehyde + NADH + H+ (R05066, EC 1.1.1.31). Catalysed by 3-hydroxyisobutyrate dehydrogenase: LAC65_07230.
(S)-Methylmalonate semialdehyde <=> Propanoyl-CoA. (S)-Methylmalonate semialdehyde + CoA + NAD+ <=> Propanoyl-CoA + CO2 + NADH + H+ (R00935, EC 1.2.1.27). Catalysed by malonate-semialdehyde dehydrogenase (acetylating) / methylmalonate-semialdehyde dehydrogenase: LAC65_14980.
(S)-Methylmalonate semialdehyde <=> L-3-Aminoisobutanoate. L-Alanine + (S)-Methylmalonate semialdehyde <=> Pyruvate + L-3-Aminoisobutanoate (R04187, EC 2.6.1.18). Catalysed by beta-alanine--pyruvate transaminase: LAC65_17295.
(9Z,12Z,15Z)-Octadecatrienoic acid <=> Phosphatidylcholine. Phosphatidylcholine + H2O <=> 1-Acyl-sn-glycero-3-phosphocholine + (9Z,12Z,15Z)-Octadecatrienoic acid (R07859, EC 3.1.1.4). Catalysed by phospholipase A1/A2: pldA (LAC65_00530).
(9Z,12Z,15Z)-Octadecatrienoic acid <=> Phosphatidylcholine. Phosphatidylcholine + H2O <=> 2-Acyl-sn-glycero-3-phosphocholine + (9Z,12Z,15Z)-Octadecatrienoic acid (R07860, EC 3.1.1.32). Catalysed by phospholipase A1/A2: pldA.
D-Phenylalanine <=> Phenylpyruvate. D-Phenylalanine + H2O + Quinone <=> Phenylpyruvate + Ammonia + Hydroquinone (R01374, EC 1.4.5.1). Catalysed by D-amino-acid dehydrogenase: LAC65_08410.
L-Phenylalanine <=> N-Acetyl-L-phenylalanine. Acetyl-CoA + L-Phenylalanine <=> CoA + N-Acetyl-L-phenylalanine (R00693, EC 2.3.1.53). Catalysed by L-phenylalanine/L-methionine N-acetyltransferase: LAC65_15145.
L-Phenylalanine <=> 2-Phenylacetamide. L-Phenylalanine + Oxygen <=> 2-Phenylacetamide + CO2 (R00698, EC 1.11.1.21). Catalysed by catalase-peroxidase: katG (LAC65_03195).
Mandelonitrile <=> Prunasin. Prunasin + H2O <=> Mandelonitrile + D-Glucose (R02558, EC 3.2.1.21). Catalysed by beta-glucosidase: bglX (LAC65_04955).
Prunasin <=> Amygdalin. Prunasin + D-Glucose <=> Amygdalin + H2O (R02985, EC 3.2.1.21). Catalysed by beta-glucosidase: bglX.
Quercetin <=> Isoquercitrin. Isoquercitrin + H2O <=> Quercetin + beta-D-Glucose (R13065, EC 3.2.1.21). Catalysed by beta-glucosidase: bglX.
4-Coumaryl alcohol <=> p-Hydroxyphenyl lignin (R04007, EC 1.11.1.21). Catalysed by catalase-peroxidase: katG.
Coniferyl alcohol <=> Guaiacyl lignin (R02596, EC 1.11.1.21). Catalysed by catalase-peroxidase: katG.
Sinapyl alcohol <=> Syringyl lignin (R03919, EC 1.11.1.21). Catalysed by catalase-peroxidase: katG.
Itaconate <=> Itaconyl-CoA. ATP + Itaconate + CoA <=> ADP + Orthophosphate + Itaconyl-CoA (R02404, EC 6.2.1.5). Catalysed by succinyl-CoA synthetase alpha subunit: sucD; succinyl-CoA synthetase beta subunit: sucC.
2-Deoxy-5-keto-D-gluconic acid 6-phosphate <=> 2-Deoxy-5-keto-D-gluconic acid. 2-Deoxy-5-keto-D-gluconic acid + ATP <=> 2-Deoxy-5-keto-D-gluconic acid 6-phosphate + ADP (R05661, EC 2.7.1.92). Catalysed by 5-dehydro-2-deoxygluconokinase: iolC (LAC65_14965).
D-Ribulose 5-phosphate <=> D-Ribulose. ATP + D-Ribulose <=> ADP + D-Ribulose 5-phosphate (R01526, EC 2.7.1.16). Catalysed by L-ribulokinase: LAC65_07105.
GTP <=> GMP. GTP + H2O <=> GMP + Diphosphate (R00426, EC 3.6.1.9). Catalysed by nucleoside triphosphate diphosphatase: mazG.
GTP <=> Guanosine 3'-diphosphate 5'-triphosphate. ATP + GTP <=> AMP + Guanosine 3'-diphosphate 5'-triphosphate (R00429, EC 2.7.6.5). Catalysed by GTP pyrophosphokinase: relA (LAC65_12620); GTP diphosphokinase / guanosine-3',5'-bis(diphosphate) 3'-diphosphatase: spoT (LAC65_15755).
Guanosine 3'-diphosphate 5'-triphosphate <=> Guanosine 3',5'-bis(diphosphate). Guanosine 3'-diphosphate 5'-triphosphate + H2O <=> Guanosine 3',5'-bis(diphosphate) + Orthophosphate (R03409, EC 3.6.1.11, 3.6.1.40). Catalysed by exopolyphosphatase / guanosine-5'-triphosphate,3'-diphosphate pyrophosphatase: ppx (LAC65_00355), ppx (LAC65_11795).
Guanosine 3',5'-bis(diphosphate) <=> GDP. Guanosine 3',5'-bis(diphosphate) + H2O <=> GDP + Diphosphate (R00336, EC 3.1.7.2). Catalysed by GTP diphosphokinase / guanosine-3',5'-bis(diphosphate) 3'-diphosphatase: spoT.
GDP <=> GTP. GTP + Pyruvate <=> GDP + Phosphoenolpyruvate (R00430, EC 2.7.1.40). Catalysed by pyruvate kinase: pykF, pyk.
GTP <=> 3',5'-Cyclic GMP. GTP <=> 3',5'-Cyclic GMP + Diphosphate (R00434, EC 4.6.1.1). Catalysed by adenylate cyclase, class 1: LAC65_00475.
GMP <=> Guanosine. ATP + Guanosine <=> ADP + GMP (R01228, EC 2.7.1.73). Catalysed by inosine kinase: LAC65_04040.
Guanine <=> GMP. GMP + Diphosphate <=> Guanine + 5-Phospho-alpha-D-ribose 1-diphosphate (R01229, EC 2.4.2.22, 2.4.2.8). Catalysed by hypoxanthine phosphoribosyltransferase: hpt (LAC65_02740); xanthine phosphoribosyltransferase: gpt (LAC65_03280).
Xanthine <=> Xanthosine 5'-phosphate. Xanthosine 5'-phosphate + Diphosphate <=> Xanthine + 5-Phospho-alpha-D-ribose 1-diphosphate (R02142, EC 2.4.2.22, 2.4.2.8). Catalysed by hypoxanthine phosphoribosyltransferase: hpt; xanthine phosphoribosyltransferase: gpt.
Xanthosine 5'-phosphate <=> Xanthosine. Xanthosine 5'-phosphate + H2O <=> Xanthosine + Orthophosphate (R02719, EC 3.1.3.5). Catalysed by 5'-nucleotidase: LAC65_04465; 5'/3'-nucleotidase: surE; 5'-nucleotidase / UDP-sugar diphosphatase: ushA.
Xanthosine <=> Xanthine. Xanthosine + Orthophosphate <=> Xanthine + alpha-D-Ribose 1-phosphate (R02297, EC 2.4.2.1). Catalysed by purine-nucleoside phosphorylase: deoD; purine/pyrimidine-nucleoside phosphorylase: ppnP.
dGTP <=> dGMP. dGTP + H2O <=> dGMP + Diphosphate (R01855, EC 3.6.1.-). Catalysed by XTP/dITP diphosphohydrolase: rdgB (LAC65_13175), LAC65_16885.
dGTP <=> Deoxyguanosine. dGTP + H2O <=> Deoxyguanosine + Triphosphate (R01856, EC 3.1.5.1). Catalysed by dGTPase: dgt (LAC65_02855).
Deoxyguanosine <=> dGMP. dGMP + H2O <=> Deoxyguanosine + Orthophosphate (R01968, EC 3.1.3.5, 3.1.3.89). Catalysed by 5'-nucleotidase: LAC65_04465; 5'/3'-nucleotidase: surE; 5'-deoxynucleotidase: yfbR (LAC65_10555); 5'-nucleotidase / UDP-sugar diphosphatase: ushA.
Deoxyguanosine <=> Guanine. Deoxyguanosine + Orthophosphate <=> Guanine + 2-Deoxy-D-ribose 1-phosphate (R01969, EC 2.4.2.1). Catalysed by purine-nucleoside phosphorylase: deoD.
GTP <=> dGTP. GTP + Formate <=> dGTP + CO2 + H2O (R11633, EC 1.1.98.6). Catalysed by ribonucleoside-triphosphate reductase (formate): nrdD (LAC65_01825).
Dihydrofolate <=> Folate. Dihydrofolate + NAD+ <=> Folate + NADH + H+ (R02235, EC 1.5.1.3). Catalysed by dihydrofolate reductase: folA.
Folate <=> Tetrahydrofolate. Tetrahydrofolate + 2 NAD+ <=> Folate + 2 NADH + 2 H+ (R00937, EC 1.5.1.3). Catalysed by dihydrofolate reductase: folA.
Tetrahydrofolate <=> 10-Formyltetrahydrofolate. 10-Formyltetrahydrofolate + H2O <=> Formate + Tetrahydrofolate (R00944, EC 3.5.1.10). Catalysed by formyltetrahydrofolate deformylase: purU (LAC65_08295), purU (LAC65_09590).
Folinic acid <=> 5,10-Methenyltetrahydrofolate. ATP + Folinic acid + H+ <=> ADP + Orthophosphate + 5,10-Methenyltetrahydrofolate (R02301, EC 6.3.3.2). Catalysed by 5-formyltetrahydrofolate cyclo-ligase: LAC65_13005.
Tetrahydrofolate <=> 10-Formyltetrahydrofolate. L-Methionyl-tRNA + 10-Formyltetrahydrofolate <=> Tetrahydrofolate + N-Formylmethionyl-tRNA (R03940, EC 2.1.2.9). Catalysed by methionyl-tRNA formyltransferase: fmt (LAC65_14440).
Tetrahydrofolate <=> 5,10-Methenyltetrahydrofolate. 5'-Phosphoribosylglycinamide + 5,10-Methenyltetrahydrofolate + H2O <=> 5'-Phosphoribosyl-N-formylglycinamide + Tetrahydrofolate (R04326, EC 2.1.2.2). Catalysed by phosphoribosylglycinamide formyltransferase 1: purN.
Folate <=> Tetrahydrofolate. Tetrahydrofolate + 2 NADP+ <=> Folate + 2 NADPH + 2 H+ (R00940, EC 1.5.1.3). Catalysed by dihydrofolate reductase: folA.
Dihydrofolate <=> Folate. Dihydrofolate + NADP+ <=> Folate + NADPH + H+ (R02236, EC 1.5.1.3). Catalysed by dihydrofolate reductase: folA.
Thiosulfate <=> Sulfite. Thiosulfate + Cyanide ion <=> Sulfite + Thiocyanate (R01931, EC 2.8.1.1). Catalysed by thiosulfate/3-mercaptopyruvate sulfurtransferase: sseA; thiosulfate sulfurtransferase: glpE (LAC65_14940).
P1,P4-Bis(5'-adenosyl)tetraphosphate <=> ADP. P1,P4-Bis(5'-adenosyl)tetraphosphate + H2O <=> 2 ADP (R00125, EC 3.6.1.41). Catalysed by bis(5'-nucleosyl)-tetraphosphatase (symmetrical): apaH (LAC65_02420).
AMP <=> Adenine. AMP + H2O <=> Adenine + D-Ribose 5-phosphate (R00182, EC 3.2.2.4). Catalysed by AMP nucleosidase: LAC65_09615; pyrimidine/purine-5'-nucleotide nucleosidase: ppnN (LAC65_12695).
Adenosine <=> Adenine. Adenosine + Orthophosphate <=> Adenine + alpha-D-Ribose 1-phosphate (R01561, EC 2.4.2.1). Catalysed by purine-nucleoside phosphorylase: deoD; purine-nucleoside/S-methyl-5'-thioadenosine phosphorylase / adenosine deaminase: pgeF, LAC65_13790; purine/pyrimidine-nucleoside phosphorylase: ppnP.
AMP <=> Adenine. AMP + Diphosphate <=> Adenine + 5-Phospho-alpha-D-ribose 1-diphosphate (R00190, EC 2.4.2.7). Catalysed by adenine phosphoribosyltransferase: apt (LAC65_03995).
ATP <=> AMP. ATP + H2O <=> AMP + Diphosphate (R00087, EC 3.6.1.9). Catalysed by nucleoside triphosphate diphosphatase: mazG.
ATP <=> 3',5'-Cyclic AMP. ATP <=> 3',5'-Cyclic AMP + Diphosphate (R00089, EC 4.6.1.1). Catalysed by adenylate cyclase, class 1: LAC65_00475.
3',5'-Cyclic AMP <=> AMP. 3',5'-Cyclic AMP + H2O <=> AMP (R00191, EC 3.1.4.53). Catalysed by 3',5'-cyclic-AMP phosphodiesterase: cpdA (LAC65_13525).
dATP <=> dADP. dATP + Pyruvate <=> dADP + Phosphoenolpyruvate (R01138, EC 2.7.1.40). Catalysed by pyruvate kinase: pykF, pyk.
dADP <=> dAMP. ATP + dAMP <=> ADP + dADP (R01547, EC 2.7.4.3). Catalysed by adenylate kinase: adk.
dAMP <=> Deoxyadenosine. dAMP + H2O <=> Deoxyadenosine + Orthophosphate (R02088, EC 3.1.3.5, 3.1.3.89). Catalysed by 5'-nucleotidase: LAC65_04465; 5'/3'-nucleotidase: surE; 5'-deoxynucleotidase: yfbR; 5'-nucleotidase / UDP-sugar diphosphatase: ushA.
Deoxyadenosine <=> Deoxyinosine. Deoxyadenosine + H2O <=> Deoxyinosine + Ammonia (R02556, EC 3.5.4.4). Catalysed by adenosine deaminase: add.
Deoxyadenosine <=> Adenine. Deoxyadenosine + Orthophosphate <=> Adenine + 2-Deoxy-D-ribose 1-phosphate (R02557, EC 2.4.2.1). Catalysed by purine-nucleoside phosphorylase: deoD.
ATP <=> dATP. ATP + Formate <=> dATP + CO2 + H2O (R11634, EC 1.1.98.6). Catalysed by ribonucleoside-triphosphate reductase (formate): nrdD.
Methanesulfonic acid <=> Sulfite. Methanesulfonic acid + Reduced FMN + Oxygen <=> FMN + Sulfite + H2O + Formaldehyde (R10206, EC 1.14.14.34, 1.14.14.5). Catalysed by FMN reductase: ssuE (LAC65_05590); alkanesulfonate monooxygenase: ssuD (LAC65_05580).
L-Methionine <=> Methanethiol. L-Methionine + H2O <=> Methanethiol + Ammonia + 2-Oxobutanoate (R00654, EC 4.4.1.11). Catalysed by methionine-gamma-lyase: LAC65_02735.
L-Methionine <=> L-Methionine S-oxide. L-Methionine + Thioredoxin disulfide + H2O <=> L-Methionine S-oxide + Thioredoxin (R02025, EC 1.8.4.14). Catalysed by L-methionine (R)-S-oxide reductase: LAC65_08590.
Cob(I)yrinate a,c diamide <=> Adenosyl cobyrinate a,c diamide. Cob(I)yrinate a,c diamide + ATP <=> Adenosyl cobyrinate a,c diamide + Triphosphate (R05220, EC 2.5.1.17). Catalysed by cob(I)alamin adenosyltransferase: cobO.
1-(5'-Phosphoribosyl)-5-amino-4-imidazolecarboxamide <=> 5-Amino-4-imidazolecarboxyamide. 1-(5'-Phosphoribosyl)-5-amino-4-imidazolecarboxamide + Diphosphate <=> 5-Amino-4-imidazolecarboxyamide + 5-Phospho-alpha-D-ribose 1-diphosphate (R04378, EC 2.4.2.7). Catalysed by adenine phosphoribosyltransferase: apt.
IMP <=> Inosine. ATP + Inosine <=> ADP + IMP (R01131, EC 2.7.1.73). Catalysed by inosine kinase: LAC65_04040.
Hypoxanthine <=> Deoxyinosine. Deoxyinosine + Orthophosphate <=> Hypoxanthine + 2-Deoxy-D-ribose 1-phosphate (R02748, EC 2.4.2.1). Catalysed by purine-nucleoside phosphorylase: deoD.
IMP <=> Hypoxanthine. IMP + Diphosphate <=> Hypoxanthine + 5-Phospho-alpha-D-ribose 1-diphosphate (R01132, EC 2.4.2.8). Catalysed by hypoxanthine phosphoribosyltransferase: hpt.
IMP <=> GMP. IMP + Ammonia + NADP+ <=> GMP + NADPH + H+ (R01134, EC 1.7.1.7). Catalysed by GMP reductase: LAC65_02650.
Dimethylallyl diphosphate <=> tRNA containing 6-isopentenyladenosine. Dimethylallyl diphosphate + tRNA adenine <=> Diphosphate + tRNA containing 6-isopentenyladenosine (R01122, EC 2.5.1.75). Catalysed by tRNA dimethylallyltransferase: miaA (LAC65_14150).
3-Methyl-2-oxobutanoic acid <=> L-Valine. L-Valine + Pyruvate <=> 3-Methyl-2-oxobutanoic acid + L-Alanine (R01215, EC 2.6.1.66). Catalysed by valine--pyruvate aminotransferase: LAC65_00075; alanine-synthesizing transaminase: LAC65_10550.
2-Oxobutanoate <=> Propanoyl-CoA. 2-Oxobutanoate + CoA <=> Propanoyl-CoA + Formate (R06987, EC 2.3.1.54). Catalysed by formate C-acetyltransferase: pflB.
D-Fructose <=> D-Fructose 6-phosphate. ATP + D-Fructose <=> ADP + D-Fructose 6-phosphate (R00760, EC 2.7.1.4). Catalysed by fructokinase: mak (LAC65_03600), LAC65_16455.
D-Fructose 1-phosphate <=> Glycerone phosphate. D-Fructose 1-phosphate <=> Glycerone phosphate + D-Glyceraldehyde (R02568, EC 4.1.2.13). Catalysed by fructose-bisphosphate aldolase, class II: LAC65_09635, fbaA.
D-Fructose 1-phosphate <=> D-Fructose 1,6-bisphosphate. ATP + D-Fructose 1-phosphate <=> ADP + D-Fructose 1,6-bisphosphate (R13203, EC 2.7.1.56). Catalysed by 1-phosphofructokinase: fruK (LAC65_10275).
D-Mannose <=> D-Mannose 6-phosphate. Protein N(pi)-phospho-L-histidine + D-Mannose <=> Protein histidine + D-Mannose 6-phosphate (R02630, EC 2.7.1.191). Catalysed by mannose PTS system EIIAB component: manX (LAC65_08520); mannose PTS system EIIC component: LAC65_08525; mannose PTS system EIID component: LAC65_08530.
D-Fructose <=> D-Fructose 1-phosphate. Protein N(pi)-phospho-L-histidine + D-Fructose <=> Protein histidine + D-Fructose 1-phosphate (R03232, EC 2.7.1.202). Catalysed by fructose PTS system EIIBC or EIIC component: fruA (LAC65_10270).
alpha-D-Glucose <=> beta-D-Glucose (R01602, EC 5.1.3.3). Catalysed by aldose 1-epimerase: galM.
beta-D-Glucose <=> beta-D-Glucose 6-phosphate. ATP + beta-D-Glucose <=> ADP + beta-D-Glucose 6-phosphate (R01600, EC 2.7.1.2). Catalysed by glucokinase: glk.
alpha-D-Glucose 6-phosphate <=> alpha-D-Glucose. Protein N(pi)-phospho-L-histidine + D-Glucose <=> Protein histidine + alpha-D-Glucose 6-phosphate (R02738, EC 2.7.1.199). Catalysed by sugar PTS system EIIA component: crr (LAC65_11515); glucose PTS system EIICB or EIICBA component: ptsG (LAC65_06175).
CTP <=> CMP. CTP + H2O <=> CMP + Diphosphate (R00515, EC 3.6.1.9, 3.6.1.-). Catalysed by nucleoside triphosphate diphosphatase: mazG; nucleoside triphosphate pyrophosphatase: LAC65_14275.
CMP <=> Cytosine. CMP + H2O <=> Cytosine + D-Ribose 5-phosphate (R00510, EC 3.2.2.10). Catalysed by pyrimidine/purine-5'-nucleotide nucleosidase: ppnN.

Name of this pathway: Metabolic pathways - Pantoea eucrina
KEGG pathway per01100
